One subsystem of Generated by homology with MetaCyc database (JunGeng/Microbiota-D3), a genome-scale metabolic model of Phocaeicola dorei DSM 17855: 3 reactions and 3 genes.

1. 3-phospho-L-serine phosphatase;3-phosphoserine phosphatase;L-3-phosphoserine phosphatase, EC 3.1.3.3
   3-phospho-L-serine + H2O -> phosphate + L-serine  (system)
   Genes: serB

2. phosphoserine transaminase;phosphoserine aminotransferase;3-phosphoserine aminotransferase, EC 2.6.1.52
   2-oxoglutarate + 3-phospho-L-serine <-> 3-phosphooxypyruvate + L-glutamate  (system)
   Genes: serC

3. D-3-phosphoglycerate dehydrogenase, EC 1.1.1.95
   3-phospho-D-glycerate + NAD+ <-> 3-phosphooxypyruvate + NADH + H+  (system)
   Genes: GKD17_RS11275

Genes: serB, serC, GKD17_RS11275

Subsystem: L-serine biosynthesis I